One subsystem of Lactobacillus fructivorans KCTC 3543 = DSM 20203 (Tjmoutinho/Lactobacillus), a genome-scale metabolic model of Fructilactobacillus fructivorans: 9 reactions and 8 genes.
The model file names no subsystems; reactions are grouped by the subsystem or pathway that their identifiers have in BiGG, VMH, KEGG or MetaCyc, so a group may be only a fragment of its pathway.

reaction | equation | compartment | EC | gene rule | PMID
Succinate-semialdehyde:NADP+ oxidoreductase | H2O + NADP + 4-Oxobutanoate -> NADPH + Succinate + 2 H+ | cytosol | 1.2.1.16, 1.2.1.79 | 941770_._4_._peg_._1327 | -
N-Acetyl-L-aspartate amidohydrolase | H2O + N-Acetyl-L-aspartate <-> Acetate + L-Aspartate | cytosol | 3.5.1.15 | 941770_._4_._peg_._1231 | -
L-aspartate:L-glutamine amido-ligase (AMP-forming) | H2O + ATP + L-Aspartate + L-Glutamine -> PPi + AMP + L-Glutamate + 2 H+ + L-Asparagine | cytosol | 6.3.5.4 | 941770_._4_._peg_._774 | -
L-Glutamate:ammonia ligase (ADP-forming) | ATP + NH3 + L-Glutamate -> ADP + Phosphate + L-Glutamine + H+ | cytosol | 6.3.1.2 | 941770_._4_._peg_._693 | -
L-Aspartate:2-oxoglutarate aminotransferase | 2-Oxoglutarate + L-Aspartate <-> L-Glutamate + Oxaloacetate | cytosol | 2.6.1.1 | 941770_._4_._peg_._1185 | -
L-Citrulline:L-aspartate ligase (AMP-forming) | ATP + L-Aspartate + Citrulline <-> PPi + AMP + 2 H+ + L-Argininosuccinate | cytosol | 6.3.4.5 | 941770_._4_._peg_._1088 | -
2-(Nomega-L-arginino)succinate arginine-lyase (fumarate-forming) | L-Argininosuccinate <-> L-Arginine + Fumarate | cytosol | 4.3.2.1 | 941770_._4_._peg_._1087 | -
Succinate-semialdehyde:NAD+ oxidoreductase | H2O + NAD + 4-Oxobutanoate -> NADH + Succinate + 2 H+ | cytosol | 1.2.1.16, 1.2.1.24 | 941770_._4_._peg_._1327 | -
Carbon-dioxide:ammonia ligase (ADP-forming,carbamate-phosphorylating) | H2O + 2 ATP + CO2 + NH3 <-> 2 ADP + Phosphate + 3 H+ + Carbamoylphosphate | cytosol | 6.3.4.16, 6.3.4.16- | 941770_._4_._peg_._937 | -

Subsystem: Alanine, aspartate and glutamate metabolism